Tyrosine metabolism in Neisseria meningitidis MC58
Subsystem of EMBL GEMs Neisseria meningitidis MC58, a genome-scale metabolic model of Neisseria meningitidis MC58. It holds 3 reactions and 1 gene.
The model file names no subsystems; reactions are grouped by the subsystem or pathway that their identifiers have in BiGG, VMH, KEGG or MetaCyc, so a group may be only a fragment of its pathway.

reaction | equation | compartment | EC | gene rule | PMID
4C2HM6SADH: 4 carboxy 2 hydroxymuconate 6 semialdehyde dehydrogenase | H2O + NAD+ + 2-Hydroxy-5-carboxymethylmuconate-Semialdehyde => 2 H+ + NADH + 5-Carboxymethyl-2-hydroxymuconate | cytosol | 1.2.1.60 | - | -
HHDDI: 2-hydroxyhepta-2,4-diene-1,7-dioate isomerase | 2-Hydroxyhepta-2-4-dienedioate <=> 2-Oxohept-3-ene-1,7-dioate | cytosol | - | NP_274357.1 | -
OHEDH: 2-oxo-hept-3-ene-1,7-dioate hydratase | H2O + 2-Oxohept-3-ene-1,7-dioate => 2,4-Dihydroxyhept-2-enedioate | cytosol | 4.2.1.- | - | -